A KEGG organism pathway
Organism: Plasmodium falciparum Dd2 (Eukaryotes > Protists > Alveolates > Apicomplexans)
Genes are placed on KEGG's reference pathway by orthology. The organism may not use every step.

Genes
- PFDG_02432: casein kinase II beta subunit [K03115]
- PFDG_02681: hypothetical protein similar to casein kinase II regulatory subunit [K03115]
- PFDG_03167: casein kinase II alpha subunit [K03097; EC 2.7.11.1]
- PFDG_00118: hypothetical protein similar to WD-repeat protein p103 [K14558]
- PFDG_03463: predicted protein [K14559]
- PFDG_02281: rRNA 2'-O-methyltransferase fibrillarin [K14563; EC 2.1.1.-]
- PFDG_00649: conserved hypothetical protein [K14564]
- PFDG_01208: centromere/microtubule-binding protein CBF5 [K11131; EC 5.4.99.-]
- PFDG_01613: predicted protein [K11128]
- PFDG_04595: ribosome biogenesis protein nep1 [K14568; EC 2.1.1.260]
- PFDG_01245: conserved hypothetical protein [K14521; EC 2.3.1.-]
- PFDG_01575: hypothetical protein [K01164; EC 3.1.26.5]
- PFDG_00794: hypothetical protein [K03538; EC 3.1.26.5]
- PFDG_03980: conserved hypothetical protein [K14530; EC 3.1.26.5]
- PFDG_00756: conserved hypothetical protein [K12618; EC 3.1.13.-]
- PFDG_01741: hypothetical protein [K06943]
- PFDG_02974: conserved hypothetical protein [K14537]
- PFDG_03190: hypothetical protein [K14571]
- PFDG_00582: conserved hypothetical protein [K14572]
- PFDG_01940: hypothetical protein [K11883]
- PFDG_04748: GTP-binding nuclear protein GSP1/CNR1 [K07936]
- PFDG_05347: conserved hypothetical protein [K07936]
- PFDG_04121: hypothetical protein [K14290]
- PFDG_01780: conserved hypothetical protein [K07562]
- PFDG_02886: eukaryotic translation initiation factor 6 [K03264]
- PFDG_02822: conserved hypothetical protein [K14539; EC 3.6.1.-]
- PFDG_03889: hypothetical protein [K18532; EC 2.7.4.3]
- PFDG_01610: hypothetical protein similar to extragenic suppressor of the BimD6 mutation [K07178; EC 2.7.11.1]
- PFDG_00928: hypothetical protein [K07179; EC 2.7.11.1]

This pathway is Ribosome biogenesis in eukaryotes - Plasmodium falciparum Dd2.
KEGG pathway pfd03008
Class: Genetic Information Processing > Translation
